Valine, leucine and isoleucine degradation - Bifidobacterium breve UCC2003
KEGG pathway bbru00280
Organism: Bifidobacterium breve UCC2003 (Prokaryotes > Bacteria > Actinomycetota > Bifidobacterium)
Projected from a reference pathway through KEGG orthologs, so not all of it need apply to this organism.
Class: Metabolism > Amino acid metabolism

Reactions:
  L-Leucine <=> 4-Methyl-2-oxopentanoate. L-Leucine + 2-Oxoglutarate <=> 4-Methyl-2-oxopentanoate + L-Glutamate (R01090, EC 2.6.1.42). Catalysed by branched-chain amino acid aminotransferase: ilvE (Bbr_0927).
  Enzyme N6-(dihydrolipoyl)lysine => Enzyme N6-(lipoyl)lysine. Enzyme N6-(dihydrolipoyl)lysine + NAD+ <=> Enzyme N6-(lipoyl)lysine + NADH + H+ (R07618, EC 1.8.1.4). Catalysed by dihydrolipoyl dehydrogenase: pdhD (Bbr_0672).
  Propanoyl-CoA => (S)-Methylmalonyl-CoA. ATP + Propanoyl-CoA + HCO3- <=> ADP + Orthophosphate + (S)-Methylmalonyl-CoA (R01859, EC 6.4.1.3). Catalysed by propionyl-CoA carboxylase beta subunit: accD (Bbr_1720); acetyl-CoA/propionyl-CoA/long-chain acyl-CoA carboxylase, biotin carboxylase, biotin carboxyl carrier protein: accC (Bbr_1721).
  (S)-Methylmalonate semialdehyde => Methylmalonate. (S)-Methylmalonate semialdehyde + NAD+ + H2O <=> Methylmalonate + NADH + H+ (R03869, EC 1.2.1.3). Catalysed by aldehyde dehydrogenase (NAD+): aldH (Bbr_0581).
  L-Valine <=> 3-Methyl-2-oxobutanoic acid. L-Valine + 2-Oxoglutarate <=> 3-Methyl-2-oxobutanoic acid + L-Glutamate (R01214, EC 2.6.1.42). Catalysed by branched-chain amino acid aminotransferase: ilvE.
  L-Isoleucine <=> (S)-3-Methyl-2-oxopentanoic acid. L-Isoleucine + 2-Oxoglutarate <=> (S)-3-Methyl-2-oxopentanoic acid + L-Glutamate (R02199, EC 2.6.1.42). Catalysed by branched-chain amino acid aminotransferase: ilvE.
